Reactions with no subsystem in Escherichia coli KTE233
Subsystem of AGORA2 Escherichia coli KTE233, a genome-scale metabolic model of Escherichia coli KTE233, version 2.01. It holds 39 reactions and 18 genes.

reaction | equation | compartment | EC | gene rule | PMID
ATP synthase (four protons for one ATP), periplasmatic | ADP [cytosol] + 4 H+ [periplasm] + phosphate [cytosol] -> ATP [cytosol] + H2O [cytosol] + 3 H+ [cytosol] | several | - | - | -
cytochrome oxidase bd (ubiquinol-8: 2 protons), periplasmatic | 2 H+ [cytosol] + 0.5 O2 [cytosol] + Ubiquinol-8 [cytosol] -> H2O [cytosol] + 2 H+ [periplasm] + Ubiquinone-8 [cytosol] | several | - | - | -
formate dehydrogenase (quinone-8: 2 protons), periplasmatic | Formate [cytosol] + 3 H+ [cytosol] + Ubiquinone-8 [cytosol] -> CO2 [cytosol] + 2 H+ [periplasm] + Ubiquinol-8 [cytosol] | several | - | - | -
FMNH2-dependent monooxygenase | Reduced FMN + Isethionic acid + O2 -> FMN + glycolaldehyde + H2O + H+ + Sulfite | cytosol | 1.14.14.5 | A191_RS06000 or WP_001548361.1 | -
FMNH2-dependent monooxygenase (methanesulfonate) | Reduced FMN + methanesulfonate + O2 -> formaldehyde + FMN + H2O + H+ + Sulfite | cytosol | 1.14.14.34, 1.14.14.5, 1.14.14. | A191_RS06000 or WP_001548361.1 | -
FMNH2-dependent monooxygenase (ethanesulfonate) | ethanesulfonate + Reduced FMN + O2 -> Acetaldehyde + FMN + H2O + H+ + Sulfite | cytosol | - | WP_001548361.1 or A191_RS06000 | -
FMNH2-dependent monooxygenase (butanesulfonate) | butanesulfonate + Reduced FMN + O2 -> Butanal + FMN + H2O + H+ + Sulfite | cytosol | 1.14.14.5 | WP_001548361.1 or A191_RS06000 | -
FMN-dependent monooxygenase (hexanesulfonate) | Reduced FMN + hexanesulfonate + O2 -> FMN + H2O + H+ + hexanal + Sulfite | cytosol | - | WP_001548361.1 or A191_RS06000 | -
FMNH2-dependent monooxygenase (sulfoacetate) | Reduced FMN + O2 + sulfoacetate -> FMN + glyoxylate + H2O + H+ + Sulfite | cytosol | - | A191_RS06000 or WP_001548361.1 | -
Fe2 NAD oxidoreductase | 2 Fe2+ + H+ + NAD+ <-> 2 Fe3+ + NADH | cytosol | - | A191_RS06645 | -
bio1 | 0.0030965 10-Formyltetrahydrofolate + 0.0030965 2-Demethylmenaquinone 8 + 0.0030965 5-Methyltetrahydrofolate + 0.0030965 acyl carrier protein + 0.025011 Peptidoglycan polymer (n subunits) + 0.0030965 Adenosylcobalamin + 0.42793 L-alanine + 0.0030965 S-Adenosyl-L-methionine + 0.2467 L-arginine + 0.20083 L-asparagine + 0.20083 L-aspartate + 40.1102 ATP + 0.0030965 calcium(2+) + 0.0030965 Chloride + 0.010648 cardiolipin (tetraoctadecanoyl, n-C18:0) + 0.010648 cardiolipin (14-methyl-hexadecanoyl, anteiso-C17) + 0.010648 cardiolipin (15-methyl-hexadecanoyl, iso-C17) + 0.0030965 CoA + 0.0030965 Co2+ + 0.025011 core oligosaccharide lipid A + 0.084104 CTP + 0.0030965 Cu2+ + 0.076147 L-cysteine + 0.01554 dATP + 0.016501 dCTP + 0.016501 dGTP + DNA replication + 0.02504 dTDP-L-rhamnose + 0.01554 dTTP + 0.0030965 FAD + 0.0030965 Fe2+ + 0.0030965 Fe3+ + 0.21909 L-glutamine + 0.21909 L-glutamate + 0.50987 Glycine + 0.0030965 Reduced glutathione + 0.13541 GTP + 35.5403 H2O + 0.079264 L-histidine + 0.2418 L-isoleucine + 0.0030965 potassium + 0.02504 KDO(2)-lipid IV(A) with laurate + 0.37539 L-leucine + 0.28544 L-lysine + 0.1278 L-methionine + 0.0030965 magnesium + 0.0030965 Mn2+ + 0.0030965 Menaquinone 8 + 0.0030965 NAD+ + 0.0030965 NADP+ + 0.010648 phosphatidylethanolamine (dioctadecanoyl, n-C18:0) + 0.010648 Phosphatidylethanolamine (14-methyl-hexadecanoyl, anteiso-C17) + 0.010648 Phosphatidylethanolamine (15-methyl-hexadecanoyl, iso-C17) + 0.010648 Phosphatidylglycerol (dioctadecanoyl, n-C18:0) + 0.010648 Phosphatidylglycerol (14-methyl-hexadecanoyl, anteiso-C17) + 0.010648 Phosphatidylglycerol (15-methyl-hexadecanoyl, iso-C17) + 0.15452 L-phenylalanine + 0.0030965 Protoheme + 0.18435 L-proline + Protein biosynthesis + 0.0030965 Putrescine + 0.0030965 Pyridoxal 5-phosphate + 0.0030965 Ubiquinone-8 + 0.0030965 Riboflavin + RNA transcription + 0.17946 L-serine + 0.0030965 Siroheme + 0.0030965 sulfate + 0.0030965 Spermidine + 0.0030965 5,6,7,8-Tetrahydrofolate + 0.0030965 Thiamine diphosphate + 0.21107 L-threonine + 0.047202 L-tryptophan + 0.12068 L-tyrosine + 0.025011 Undecaprenyl diphosphate + 0.090832 UTP + 0.35223 L-valine + 0.0030965 Zinc -> 0.025011 Peptidoglycan polymer (n-1 subunits) + 40 ADP + 0.0030965 apoprotein + Produced biomass + 0.0030965 Cobinamide + 0.0030965 5,6-Dimethylbenzimidazole + 40 H+ + 39.9969 phosphate + 0.4846 Diphosphate | cytosol | - | - | -
flavin reductase (NAD) | H+ + NADH + Riboflavin -> NAD+ + Reduced riboflavin | cytosol | 1.5.1.36, 1.5.1.41 | A191_RS07840 | -
frdo | Reduced ferredoxin + NADP+ -> Oxidized ferredoxin + H+ + NADPH | cytosol | 1.18.1.2 | A191_RS13025 or WP_000796332.1 or WP_001287031.1 | -
hydrogen:ferredoxin oxidoreductase | Reduced ferredoxin -> Oxidized ferredoxin + Hydrogen | cytosol | 1.12.7.2 | - | -
hydrogenase (ubiquinone-8: 2 protons), periplasmatic | Hydrogen [cytosol] + 2 H+ [cytosol] + Ubiquinone-8 [cytosol] -> 2 H+ [periplasm] + Ubiquinol-8 [cytosol] | several | - | - | -
Hydrogenase (menaquinone8: 2 protons), periplasmatic | Hydrogen [cytosol] + 2 H+ [cytosol] + Menaquinone 8 [cytosol] -> 2 H+ [periplasm] + Menaquinol 8 [cytosol] | several | - | - | -
Cytochrome oxidase, proton pump (Menaquinol), periplasmatic | 4 H+ [cytosol] + Menaquinol 8 [cytosol] + 0.5 O2 [cytosol] -> H2O [cytosol] + 4 H+ [periplasm] + Menaquinone 8 [cytosol] | several | - | - | -
NADH dehydrogenase (menaquinone-8 & 0 protons) | H+ + Menaquinone 8 + NADH -> Menaquinol 8 + NAD+ | cytosol | 1.6.5.3 | A191_RS05180 or WP_001295439.1 | -
cytochrome oxidase bd (menaquinol-8: 2 protons), periplasmatic | 2 H+ [cytosol] + Menaquinol 8 [cytosol] + 0.5 O2 [cytosol] -> H2O [cytosol] + 2 H+ [periplasm] + Menaquinone 8 [cytosol] | several | - | - | -
Dimethyl sulfoxide reductase (Menaquinol 8) | Dimethyl sulfoxide + Menaquinol 8 -> Dimethyl sulfide + H2O + Menaquinone 8 | cytosol | 1.8.5.3 | A191_RS06195 and A191_RS06200 and A191_RS06205 | -
Dimethyl sulfoxide reductase (Menaquinol), periplasmatic | Dimethyl sulfoxide [periplasm] + Menaquinol 8 [cytosol] -> Dimethyl sulfide [periplasm] + H2O [periplasm] + Menaquinone 8 [cytosol] | several | - | - | -
Ammonia-forming cytochrome c nitrite reductase, periplasmic (Menaquinol), periplasmatic | 2 H+ [periplasm] + 3 Menaquinol 8 [cytosol] + Nitrite [periplasm] -> 2 H2O [periplasm] + 3 Menaquinone 8 [cytosol] + Ammonium [periplasm] | several | - | - | -
Nitrate reductase (Menaquinol-8), periplasmatic | 2 H+ [cytosol] + Menaquinol 8 [cytosol] + Nitrate [cytosol] -> H2O [cytosol] + 2 H+ [periplasm] + Menaquinone 8 [cytosol] + Nitrite [cytosol] | several | - | - | -
Cytochrome c nitrite reductase | 6 Ferricytochrome c + 2 H2O + Ammonium <-> 6 Ferrocytochrome C + 8 H+ + Nitrite | cytosol | 1.7.2.2 | A191_RS12025 | -
Respiratory nitrate reductase, periplasmic (Menaquinol), periplasmatic | Menaquinol 8 [cytosol] + Nitrate [periplasm] -> H2O [periplasm] + Menaquinone 8 [cytosol] + Nitrite [periplasm] | several | - | - | -
Ammonia-forming cytochrome c nitrite reductase, periplasmic (Ubiquinol), periplasmatic | 2 H+ [periplasm] + Nitrite [periplasm] + 3 Ubiquinol-8 [cytosol] -> 2 H2O [periplasm] + Ammonium [periplasm] + 3 Ubiquinone-8 [cytosol] | several | - | - | -
Trimethylamine N-oxide reductase (menaquinol 8) | H+ + Menaquinol 8 + Trimethylamine N-oxide -> H2O + Menaquinone 8 + trimethylamine | cytosol | 1.6.6.9 | A191_RS06195 and A191_RS06200 and A191_RS06205 | -
Trimethylamine N-oxide reductase menaquinol 8 (extracellular) irreversible, periplasmatic | H+ [periplasm] + Menaquinol 8 [cytosol] + Trimethylamine N-oxide [periplasm] -> H2O [periplasm] + Menaquinone 8 [cytosol] + trimethylamine [periplasm] | several | - | - | -
Trimethylamine N-oxide reductase demethylmenaquinol 8 (extracellular), periplasmatic | 2-Demethylmenaquinol 8 [cytosol] + H+ [periplasm] + Trimethylamine N-oxide [periplasm] <-> 2-Demethylmenaquinone 8 [cytosol] + H2O [periplasm] + trimethylamine [periplasm] | several | - | - | -
Hydrogenase (Demethylmenaquinone-8: 2 protons) | 2-Demethylmenaquinone 8 + Hydrogen -> 2-Demethylmenaquinol 8 | cytosol | 1.12.99.6 | (A191_RS17615 or A191_RS05825) and (A191_RS17630 or A191_RS05820) | -
Dimethyl sulfoxide reductase (Demethylmenaquinol 8) | 2-Demethylmenaquinol 8 + Dimethyl sulfoxide -> 2-Demethylmenaquinone 8 + Dimethyl sulfide + H2O | cytosol | 1.8.5.3 | A191_RS06200 and A191_RS06195 and A191_RS06205 | -
NADH dehydrogenase (demethylmenaquinone-8 & 0 protons) | 2-Demethylmenaquinone 8 + H+ + NADH -> 2-Demethylmenaquinol 8 + NAD+ | cytosol | 1.6.5.3 | A191_RS05180 or WP_001295439.1 | -
Dimethyl sulfoxide reductase (2-demethylmenaquinone), periplasmatic | 2-Demethylmenaquinol 8 [cytosol] + Dimethyl sulfoxide [periplasm] -> 2-Demethylmenaquinone 8 [cytosol] + Dimethyl sulfide [periplasm] + H2O [periplasm] | several | - | - | -
Trimethylamine N-oxide reductase (demethylmenaquinol 8) | 2-Demethylmenaquinol 8 + H+ + Trimethylamine N-oxide -> 2-Demethylmenaquinone 8 + H2O + trimethylamine | cytosol | 1.6.6.9 | A191_RS06205 and A191_RS06200 and A191_RS06195 | -
NADH dehydrogenase (ubiquinone-8 ) | H+ + NADH + Ubiquinone-8 -> NAD+ + Ubiquinol-8 | cytosol | 1.6.5.3 | A191_RS05180 or WP_001295439.1 | -
NADH dehydrogenase (ubiquinone-8 & 3.5 protons), periplasmatic | 4.5 H+ [cytosol] + NADH [cytosol] + Ubiquinone-8 [cytosol] -> 3.5 H+ [periplasm] + NAD+ [cytosol] + Ubiquinol-8 [cytosol] | several | - | - | -
Nitrate reductase (Ubiquinol-8), periplasmatic | 2 H+ [cytosol] + Nitrate [cytosol] + Ubiquinol-8 [cytosol] -> H2O [cytosol] + 2 H+ [periplasm] + Nitrite [cytosol] + Ubiquinone-8 [cytosol] | several | - | - | -
Respiratory nitrate reductase, periplasmic (Ubiquinol), periplasmatic | Nitrate [periplasm] + Ubiquinol-8 [cytosol] -> H2O [periplasm] + Nitrite [periplasm] + Ubiquinone-8 [cytosol] | several | - | - | -
sn-glycerol 3-phosphate:quinone oxidoreductase | Glycerol 3-phosphate + Chinone <-> Dihydroxyacetone phosphate + Hydroquinone | cytosol | - | WP_001547852.1 | -